AGORA2 Bacillus cereus LCT BC244: Glycerophospholipid metabolism (part 2 of 2)
Organism: Bacillus cereus LCT BC244
202 reactions and 85 genes.

101. isotetradecanoyl-1-acylglycerol-3-phosphate O-acyltransferase, EC 2.3.1.51
   1-isotetradecanoyl-sn-glycerol 3-phosphate (12-methyl-tridecanoyl, iso-C14) + fa1coa,Iso-C14:0 CoA Isotetradecanoyl-CoA -> Coenzyme A + proton + 1,2-diisotetradecanoyl-sn-glycerol 3-phosphate (12-methyl-tridecanoyl, iso-C14)  (cytosol)
   Genes: UWI_RS0124345 or UWI_RS0113395 or WP_000616592.1 or WP_000277774.1

102. isotetradecanoyl-phosphatidate cytidylyltransferase, EC 2.7.7.41
   CTP + proton + 1,2-diisotetradecanoyl-sn-glycerol 3-phosphate (12-methyl-tridecanoyl, iso-C14) -> CDP-1,2-diisotetradecanoylglycerol (12-methyl-tridecanoyl, iso-C14) + Diphosphate  (cytosol)
   Genes: WP_000813584.1 or UWI_RS0106080

103. isotetradecanoyl-CDPdiacylglycerolsn-glycerol-3-phosphate 3-phosphatidyltransferase, EC 2.7.8.5
   CDP-1,2-diisotetradecanoylglycerol (12-methyl-tridecanoyl, iso-C14) + Glycerol 3-phosphate -> CMP + proton + Phosphatidylglycerophosphate (12-methyltridecanoyl, iso-C14)  (cytosol)
   Genes: WP_001052963.1 or UWI_RS0106275

104. isotetradecanoyl-Phosphatidylglycerophosphate phosphohydrolase, EC 3.1.3.27
   Water + Phosphatidylglycerophosphate (12-methyltridecanoyl, iso-C14) -> Phosphatidylglycerol (12-methyltridecanoyl, iso-C14) + hydrogenphosphate  (cytosol)
   Genes: WP_000665103.1 or (UWI_RS0101155 or UWI_RS0113070 or UWI_RS0117740)

105. isotetradecanoyl-CDPdiacylglycerol-serine O-phosphatidyltransferase, EC 2.7.8.8
   CDP-1,2-diisotetradecanoylglycerol (12-methyl-tridecanoyl, iso-C14) + L-serine -> CMP + proton + Phosphatidylserine (12-methyl-tridecanoyl, iso-C14)  (cytosol)
   Genes: UWI_RS0119455 or WP_000285422.1 or UWI_RS0117115 or WP_033670994.1

106. isotetradecanoyl-phosphatidylserine decarboxylase, EC 4.1.1.65
   proton + Phosphatidylserine (12-methyl-tridecanoyl, iso-C14) -> Carbon dioxide + Phosphatidylethanolamine (12-methyl-tridecanoyl, iso-C14)  (cytosol)
   Genes: WP_001255011.1 or UWI_RS0103415

107. isopentadecanoyl-glycerol-3-phosphate O-acyltransferase, EC 2.3.1.15
   Glycerol 3-phosphate + proton + fa3coa,Iso-C15:0 CoA Isopentadecanoyl-CoA -> 1-isopentadecanoyl-sn-glycerol 3-phosphate (13-methyl-tetradecanoyl, iso-C15) + Coenzyme A  (cytosol)
   Genes: (WP_000610860.1 or WP_000258966.1) or (UWI_RS0107260 and UWI_RS0105925)

108. isopentadecanoyl-1-acylglycerol-3-phosphate O-acyltransferase, EC 2.3.1.51
   1-isopentadecanoyl-sn-glycerol 3-phosphate (13-methyl-tetradecanoyl, iso-C15) + fa3coa,Iso-C15:0 CoA Isopentadecanoyl-CoA -> Coenzyme A + proton + 1,2-diisopentadecanoyl-sn-glycerol 3-phosphate (13-methyl-tetradecanoyl, iso-C15)  (cytosol)
   Genes: UWI_RS0124345 or WP_000616592.1 or UWI_RS0113395 or WP_000277774.1

109. isopentadecanoyl-phosphatidate cytidylyltransferase, EC 2.7.7.41
   CTP + proton + 1,2-diisopentadecanoyl-sn-glycerol 3-phosphate (13-methyl-tetradecanoyl, iso-C15) -> CDP-1,2-diisopentadecanoylglycerol (13-methyl-tetradecanoyl, iso-C15) + Diphosphate  (cytosol)
   Genes: UWI_RS0106080 or WP_000813584.1

110. isopentadecanoyl-CDPdiacylglycerolsn-glycerol-3-phosphate 3-phosphatidyltransferase, EC 2.7.8.5
   CDP-1,2-diisopentadecanoylglycerol (13-methyl-tetradecanoyl, iso-C15) + Glycerol 3-phosphate -> CMP + proton + Phosphatidylglycerophosphate (13-methyltetradecanoyl, iso-C15)  (cytosol)
   Genes: WP_001052963.1 or UWI_RS0106275

111. isopentadecanoyl-Phosphatidylglycerophosphate phosphohydrolase, EC 3.1.3.27
   Water + Phosphatidylglycerophosphate (13-methyltetradecanoyl, iso-C15) -> Phosphatidylglycerol (13-methyltetradecanoyl, iso-C15) + hydrogenphosphate  (cytosol)
   Genes: WP_000665103.1 or (UWI_RS0101155 or UWI_RS0113070 or UWI_RS0117740)

112. isopentadecanoyl-CDPdiacylglycerol-serine O-phosphatidyltransferase, EC 2.7.8.8
   CDP-1,2-diisopentadecanoylglycerol (13-methyl-tetradecanoyl, iso-C15) + L-serine -> CMP + proton + Phosphatidylserine (13-methyl-tetradecanoyl, iso-C15)  (cytosol)
   Genes: UWI_RS0117115 or WP_000285422.1 or WP_033670994.1 or UWI_RS0119455

113. isopentadecanoyl-phosphatidylserine decarboxylase, EC 4.1.1.65
   proton + Phosphatidylserine (13-methyl-tetradecanoyl, iso-C15) -> Carbon dioxide + Phosphatidylethanolamine (13-methyl-tetradecanoyl, iso-C15)  (cytosol)
   Genes: UWI_RS0103415 or WP_001255011.1

114. isohexadecanoyl-glycerol-3-phosphate O-acyltransferase, EC 2.3.1.15
   Glycerol 3-phosphate + proton + fa6coa,Iso-C16:0 CoA Isohexadecanoyl-CoA -> 1-isohexadecanoyl-sn-glycerol 3-phosphate (14-methyl-pentadecanoyl, iso-C16) + Coenzyme A  (cytosol)
   Genes: (WP_000610860.1 or WP_000258966.1) or (UWI_RS0105925 and UWI_RS0107260)

115. isohexadecanoyl-1-acylglycerol-3-phosphate O-acyltransferase, EC 2.3.1.51
   1-isohexadecanoyl-sn-glycerol 3-phosphate (14-methyl-pentadecanoyl, iso-C16) + fa6coa,Iso-C16:0 CoA Isohexadecanoyl-CoA -> Coenzyme A + proton + 1,2-diisohexadecanoyl-sn-glycerol 3-phosphate (14-methyl-pentadecanoyl, iso-C16)  (cytosol)
   Genes: UWI_RS0124345 or UWI_RS0113395 or WP_000616592.1 or WP_000277774.1

116. isohexadecanoyl-phosphatidate cytidylyltransferase, EC 2.7.7.41
   CTP + proton + 1,2-diisohexadecanoyl-sn-glycerol 3-phosphate (14-methyl-pentadecanoyl, iso-C16) -> CDP-1,2-diisohexadecanoylglycerol (14-methyl-pentadecanoyl, iso-C16) + Diphosphate  (cytosol)
   Genes: WP_000813584.1 or UWI_RS0106080

117. isohexadecanoyl-CDPdiacylglycerolsn-glycerol-3-phosphate 3-phosphatidyltransferase, EC 2.7.8.5
   CDP-1,2-diisohexadecanoylglycerol (14-methyl-pentadecanoyl, iso-C16) + Glycerol 3-phosphate -> CMP + proton + Phosphatidylglycerophosphate (14-methylpentadecanoyl, iso-C16)  (cytosol)
   Genes: UWI_RS0106275 or WP_001052963.1

118. isohexadecanoyl-Phosphatidylglycerophosphate phosphohydrolase, EC 3.1.3.27
   Water + Phosphatidylglycerophosphate (14-methylpentadecanoyl, iso-C16) -> Phosphatidylglycerol (14-methylpentadecanoyl, iso-C16) + hydrogenphosphate  (cytosol)
   Genes: WP_000665103.1 or (UWI_RS0101155 or UWI_RS0113070 or UWI_RS0117740)

119. isohexadecanoyl-CDPdiacylglycerol-serine O-phosphatidyltransferase, EC 2.7.8.8
   CDP-1,2-diisohexadecanoylglycerol (14-methyl-pentadecanoyl, iso-C16) + L-serine -> CMP + proton + Phosphatidylserine (14-methyl-pentadecanoyl, iso-C16)  (cytosol)
   Genes: WP_000285422.1 or UWI_RS0117115 or WP_033670994.1 or UWI_RS0119455

120. isohexadecanoyl-phosphatidylserine decarboxylase, EC 4.1.1.65
   proton + Phosphatidylserine (14-methyl-pentadecanoyl, iso-C16) -> Carbon dioxide + Phosphatidylethanolamine (14-methyl-pentadecanoyl, iso-C16)  (cytosol)
   Genes: UWI_RS0103415 or WP_001255011.1

121. isoheptadecanoyl-glycerol-3-phosphate O-acyltransferase, EC 2.3.1.15
   Glycerol 3-phosphate + fa11coa, Iso-C17:0 CoA Isoheptadecanoyl-CoA -> 1-isoheptadecanoyl-sn-glycerol 3-phosphate (15-methyl-hexadecanoyl, iso-C17) + Coenzyme A  (cytosol)
   Genes: (WP_000610860.1 or WP_000258966.1) or (UWI_RS0107260 and UWI_RS0105925)

122. isoheptadecanoyl-1-acylglycerol-3-phosphate O-acyltransferase, EC 2.3.1.51
   1-isoheptadecanoyl-sn-glycerol 3-phosphate (15-methyl-hexadecanoyl, iso-C17) + fa11coa, Iso-C17:0 CoA Isoheptadecanoyl-CoA -> Coenzyme A + 1,2-diisoheptadecanoyl-sn-glycerol 3-phosphate (15-methyl-hexadecanoyl, iso-C17)  (cytosol)
   Genes: WP_000277774.1 or UWI_RS0124345 or UWI_RS0113395 or WP_000616592.1

123. isoheptadecanoyl-phosphatidate cytidylyltransferase, EC 2.7.7.41
   CTP + proton + 1,2-diisoheptadecanoyl-sn-glycerol 3-phosphate (15-methyl-hexadecanoyl, iso-C17) -> CDP-1,2-diisoheptadecanoylglycerol (15-methyl-hexadecanoyl, iso-C17) + Diphosphate  (cytosol)
   Genes: UWI_RS0106080 or WP_000813584.1

124. isoheptadecanoyl-CDPdiacylglycerolsn-glycerol-3-phosphate 3-phosphatidyltransferase, EC 2.7.8.5
   CDP-1,2-diisoheptadecanoylglycerol (15-methyl-hexadecanoyl, iso-C17) + Glycerol 3-phosphate -> CMP + proton + Phosphatidylglycerophosphate (15-methyl-hexadecanoyl, iso-C17)  (cytosol)
   Genes: WP_001052963.1 or UWI_RS0106275

125. isoheptadecanoyl-Phosphatidylglycerophosphate phosphohydrolase, EC 3.1.3.27
   Water + Phosphatidylglycerophosphate (15-methyl-hexadecanoyl, iso-C17) -> Phosphatidylglycerol (15-methyl-hexadecanoyl, iso-C17) + hydrogenphosphate  (cytosol)
   Genes: WP_000665103.1 or (UWI_RS0101155 or UWI_RS0117740 or UWI_RS0113070)

126. isoheptadecanoyl-CDPdiacylglycerol-serine O-phosphatidyltransferase, EC 2.7.8.8
   CDP-1,2-diisoheptadecanoylglycerol (15-methyl-hexadecanoyl, iso-C17) + L-serine -> CMP + proton + Phosphatidylserine (15-methyl-hexadecanoyl, iso-C17)  (cytosol)
   Genes: UWI_RS0119455 or WP_033670994.1 or WP_000285422.1 or UWI_RS0117115

127. isoheptadecanoyl-phosphatidylserine decarboxylase, EC 4.1.1.65
   proton + Phosphatidylserine (15-methyl-hexadecanoyl, iso-C17) -> Carbon dioxide + Phosphatidylethanolamine (15-methyl-hexadecanoyl, iso-C17)  (cytosol)
   Genes: UWI_RS0103415 or WP_001255011.1

128. isoheptadecanoyl-phosphatidic acid phosphatase, EC 3.1.3.4
   Water + 1,2-diisoheptadecanoyl-sn-glycerol 3-phosphate (15-methyl-hexadecanoyl, iso-C17) -> 1,2-Diisoheptadecanoyl-sn-glycerol + hydrogenphosphate  (cytosol)

129. isoheptadecanoyl-Diacylglycerol kinase, EC 2.7.1.107
   1,2-Diisoheptadecanoyl-sn-glycerol + ATP -> ADP + proton + 1,2-diisoheptadecanoyl-sn-glycerol 3-phosphate (15-methyl-hexadecanoyl, iso-C17)  (cytosol)
   Genes: WP_000977677.1 or WP_000085793.1 or WP_000715482.1 or UWI_RS0103595

130. glycerol-3-phosphate cytidylyltransferase, EC 2.7.7.39
   CTP + Glycerol 3-phosphate + proton -> CDPglycerol + Diphosphate  (cytosol)

131. Glycerol-3-Phosphate Dehydrogenase (NAD), EC 1.1.1.94
   Glycerol 3-phosphate + Nicotinamide adenine dinucleotide <-> Dihydroxyacetone phosphate + proton + Nicotinamide adenine dinucleotide - reduced  (cytosol)
   Genes: UWI_RS0116665 or UWI_RS0116665

132. Alkaline Phosphatase, EC 3.1.3.1
   Dihydroxyacetone phosphate + Water -> glycerone + hydrogenphosphate  (cytosol)
   Genes: WP_000497797.1 or WP_000418914.1 or WP_000454757.1 or WP_000434856.1 or UWI_RS0103375 or WP_000435022.1 or UWI_RS0109910 or WP_000714927.1

133. Acyl-CoA:glycerone-phosphate O-acyltransferase
   Acyl coenzyme A + Dihydroxyacetone phosphate <-> 1-acylglycerone 3-phosphate(2-) + Coenzyme A + proton  (cytosol)
   Genes: UWI_RS0121510 or WP_001121520.1

134. glycerol-3-phosphate dehydrogenase (NADP), EC 1.1.1.94
   Glycerol 3-phosphate + Nicotinamide adenine dinucleotide phosphate -> Dihydroxyacetone phosphate + proton + Nicotinamide adenine dinucleotide phosphate - reduced  (cytosol)
   Genes: UWI_RS0116665 or UWI_RS0116665

135. glycerol-3-phosphate dehydrogenase (ubiquinone-8), EC 1.1.99.5
   Glycerol 3-phosphate + Ubiquinone-8 -> Dihydroxyacetone phosphate + Ubiquinol-8  (cytosol)
   Genes: WP_000672815.1

136. glycerol-3-phosphate dehydrogenase (menaquinone-8), EC 1.1.99.5
   Glycerol 3-phosphate + Menaquinone 8 -> Dihydroxyacetone phosphate + Menaquinol 8  (cytosol)
   Genes: UWI_RS0119145

137. glycerol-3-phosphate dehydrogenase (demethylmenaquinone-8), EC 1.1.99.5
   2-Demethylmenaquinone 8 + Glycerol 3-phosphate -> 2-Demethylmenaquinol 8 + Dihydroxyacetone phosphate  (cytosol)
   Genes: UWI_RS0119145

138. glycerol 3 phosphate dehydrogenase FAD irreversible
   Flavin adenine dinucleotide oxidized + Glycerol 3-phosphate -> Dihydroxyacetone phosphate + Flavin adenine dinucleotide reduced  (cytosol)
   Genes: UWI_RS0119145 or WP_000672815.1

139. Phosphatidylserine syntase (n-C14:0), EC 2.7.8.8
   CDP-1,2-ditetradecanoylglycerol + L-serine -> CMP + proton + phosphatidylserine (ditetradecanoyl, n-C14:0)  (cytosol)
   Genes: UWI_RS0119455 or UWI_RS0117115 or WP_000285422.1 or WP_033670994.1

140. Phosphatidylserine decarboxylase (n-C14:0), EC 4.1.1.65
   proton + phosphatidylserine (ditetradecanoyl, n-C14:0) -> Carbon dioxide + phosphatidylethanolamine (ditetradecanoyl, n-C14:0)  (cytosol)
   Genes: WP_001255011.1 or UWI_RS0103415

141. anteisopentadecanoyl-UDP-glucosyltransferase (monoglucosyl)
   1,2-Dianteisopentadecanoyl-sn-glycerol + UDPglucose <-> proton + Monoglucosyl-1,2 dianteisopentadecanoylglycerol + UDP  (cytosol)
   Genes: UWI_RS0125625

142. anteisopentadecanoyl-UDP-glucosyltransferase (diglucosyl)
   Monoglucosyl-1,2 dianteisopentadecanoylglycerol + UDPglucose <-> Diglucosyl-1,2 dianteisopentadecanoylglycerol + proton + UDP  (cytosol)
   Genes: UWI_RS0125625

143. apolipoprotein N acyl transferase, EC 2.3.1.-
   Acetyl-CoA + Water + 2,3,4,5-Tetrahydrodipicolinate <-> N Acetyl L 2 amino 6 oxopimelate + Coenzyme A  (cytosol)
   Genes: 1163722.3.909.peg

144. 6-carboxyhexanoate-CoA ligase, EC 6.2.1.14
   ATP + Coenzyme A + Pimelate -> AMP + Pimeloyl-CoA + Diphosphate  (cytosol)

145. CTP:D-fructose-6-phosphate 1-phosphotransferase
   CTP + D-Fructose 6-phosphate <-> CDP + D-Fructose 1,6-bisphosphate + proton  (cytosol)
   Genes: WP_000148224.1 or UWI_RS0120985 or UWI_RS0120980

146. 1,2-Diacyl-3-beta-D-galactosyl-sn-glycerol acylhydrolase
   D-Galactosyldiacylglycerol + 2 Water <-> Galactosylglycerol + 2 R total + 2 proton  (cytosol)
   Genes: UWI_RS0111860

147. diacylglycerol kinase (n-C12:0), EC 2.7.1.107
   1,2-Diacyl-sn-glycerol (didodecanoyl, n-C12:0) + ATP -> ADP + proton + 1,2-didodecanoyl-sn-glycerol 3-phosphate  (cytosol)
   Genes: WP_000977677.1 or WP_000085793.1 or UWI_RS0103595 or WP_000715482.1

148. diacylglycerol kinase (n-C14:0), EC 2.7.1.107
   1,2-Diacyl-sn-glycerol (ditetradecanoyl, n-C14:0) + ATP -> ADP + proton + 1,2-ditetradecanoyl-sn-glycerol 3-phosphate  (cytosol)
   Genes: WP_000977677.1 or WP_000085793.1 or UWI_RS0103595 or WP_000715482.1

149. diacylglycerol kinase (n-C14:1), EC 2.7.1.107
   1,2-Diacyl-sn-glycerol (ditetradec-7-enoyl, n-C14:1) + ATP -> ADP + proton + 1,2-ditetradec-7-enoyl-sn-glycerol 3-phosphate  (cytosol)
   Genes: WP_000085793.1 or WP_000977677.1 or UWI_RS0103595 or WP_000715482.1

150. diacylglycerol kinase (n-C16:0), EC 2.7.1.107
   1,2-Diacyl-sn-glycerol (dihexadecanoyl, n-C16:0) + ATP -> ADP + proton + 1,2-dihexadecanoyl-sn-glycerol 3-phosphate  (cytosol)
   Genes: WP_000715482.1 or UWI_RS0103595 or WP_000977677.1 or WP_000085793.1

151. diacylglycerol kinase (n-C16:1), EC 2.7.1.107
   1,2-Diacyl-sn-glycerol (dihexadec-9-enoyl, n-C16:1) + ATP -> ADP + proton + 1,2-dihexadec-9-enoyl-sn-glycerol 3-phosphate  (cytosol)
   Genes: WP_000977677.1 or WP_000085793.1 or UWI_RS0103595 or WP_000715482.1

152. diacylglycerol kinase (n-C18:1), EC 2.7.1.107
   1,2-Diacyl-sn-glycerol (dioctadec-11-enoyl, n-C18:1) + ATP -> ADP + proton + 1,2-dioctadec-11-enoyl-sn-glycerol 3-phosphate  (cytosol)
   Genes: WP_000715482.1 or UWI_RS0103595 or WP_000977677.1 or WP_000085793.1

153. Ethanolamine-Phosphate Cytidylyltransferase, EC 2.7.7.14
   (2-Aminoethyl)phosphonate + CTP + proton -> CMP-2-aminoethylphosphonate + Diphosphate  (cytosol)
   Genes: UWI_RS0103445

154. Glycerophosphodiester Phosphodiesterase (Glycerophosphocholine), EC 3.1.4.2, 3.1.4.46
   sn-Glycero-3-phosphocholine + Water -> Choline + Glycerol 3-phosphate + proton  (cytosol)
   Genes: (WP_001226328.1 or UWI_RS0126075 or WP_001164743.1 or UWI_RS0121670 or UWI_RS0104245 or WP_000725535.1) or (UWI_RS0107750 or UWI_RS0111500)

155. Choline dehydrogenase (NADP)
   Choline + Nicotinamide adenine dinucleotide phosphate <-> betaine aldehyde + proton + Nicotinamide adenine dinucleotide phosphate - reduced  (cytosol)
   Genes: WP_000546059.1 or WP_001158501.1 or UWI_RS0109335 or WP_000644319.1 or UWI_RS0111585 or WP_000645258.1 or UWI_RS0103260 or UWI_RS0120340 or WP_000437342.1 or UWI_RS0113275

156. Phosphatidylcholine:Sterol O-Acyltransferase, EC 2.3.1.43
   cholesterol + Phosphatidylcholine -> lysophosphatidylcholine + cholesterol ester  (cytosol)
   Genes: UWI_RS0104535 or WP_001077305.1

157. Lysolecithin 2,3-acylmutase
   2-Acyl-Sn-Glycero-3-Phosphocholine <-> lysophosphatidylcholine  (cytosol)
   Genes: UWI_RS0124085 or WP_000521474.1

158. Lysoplasmalogen Ethanolamine Phosphohydrolase, EC 3.1.4.38
   1-(1-Alkenyl)-Sn-Glycero-3-Phosphoethanolamine + Water -> 1-(1-Alkenyl)-Sn-Glycerol + O-phosphonatoethanaminium(1-) + proton  (cytosol)
   Genes: WP_000676782.1

159. Phosphoethanolamine Cytidyltransferase, EC 2.7.7.14
   CTP + O-phosphonatoethanaminium(1-) + proton -> CDP-ethanolamine(1-) + Diphosphate  (cytosol)
   Genes: UWI_RS0103445

160. Alkyl Acylglycerol Phosphoethanolamine Transferase
   1-alkyl 2-acylglycerol + CDP-ethanolamine(1-) + proton -> 1-alkyl 2-acylglycerol 3-phosphoethanolamine + CMP + Water  (cytosol)
   Genes: WP_000893058.1 or UWI_RS0105600

161. anteisopentadecanoyl-Diacylglycerol kinase, EC 2.7.1.107
   1,2-Dianteisopentadecanoyl-sn-glycerol + ATP -> ADP + proton + 1,2-dianteisopentadecanoyl-sn-glycerol 3-phosphate (12-methyl-tetradecanoyl, anteiso-C15)  (cytosol)
   Genes: UWI_RS0103595 or WP_000715482.1 or WP_000977677.1 or WP_000085793.1

162. isohexadecanoyl-Diacylglycerol kinase, EC 2.7.1.107
   1,2-Diisohexadecanoyl-sn-glycerol + ATP -> ADP + proton + 1,2-diisohexadecanoyl-sn-glycerol 3-phosphate (14-methyl-pentadecanoyl, iso-C16)  (cytosol)
   Genes: WP_000977677.1 or WP_000085793.1 or WP_000715482.1 or UWI_RS0103595

163. isopentadecanoyl-Diacylglycerol kinase, EC 2.7.1.107
   1,2-Diisopentadecanoyl-sn-glycerol + ATP -> ADP + proton + 1,2-diisopentadecanoyl-sn-glycerol 3-phosphate (13-methyl-tetradecanoyl, iso-C15)  (cytosol)
   Genes: WP_000715482.1 or UWI_RS0103595 or WP_000085793.1 or WP_000977677.1

164. isotetradecanoyl-Diacylglycerol kinase, EC 2.7.1.107
   1,2-Diisotetradecanoyl-sn-glycerol + ATP -> ADP + proton + 1,2-diisotetradecanoyl-sn-glycerol 3-phosphate (12-methyl-tridecanoyl, iso-C14)  (cytosol)
   Genes: WP_000085793.1 or WP_000977677.1 or UWI_RS0103595 or WP_000715482.1

165. Lysophospholipase L1 (2-acylglycerophosphoethanolamine, n-C12:0), EC 3.1.1.5
   1-Acyl-sn-glycero-3-phosphoethanolamine (n-C12:0) + Water -> laurate + sn-Glycero-3-phosphoethanolamine + proton  (cytosol)
   Genes: UWI_RS0101165 or UWI_RS0115205

166. Glycerophosphodiester phosphodiesterase (Glycerophosphoethanolamine), EC 3.1.4.46
   sn-Glycero-3-phosphoethanolamine + Water -> Ethanolamine + Glycerol 3-phosphate + proton  (cytosol)
   Genes: (WP_001164743.1 or WP_001226328.1 or UWI_RS0126075 or UWI_RS0104245 or WP_000725535.1 or UWI_RS0121670) or (UWI_RS0107750 or UWI_RS0111500)

167. Lysophospholipase L1 (2-acylglycerophosphoethanolamine, n-C14:0), EC 3.1.1.5
   1-Acyl-sn-glycero-3-phosphoethanolamine (n-C14:0) + Water -> sn-Glycero-3-phosphoethanolamine + proton + tetradecanoate (n-C14:0)  (cytosol)
   Genes: UWI_RS0115205 or UWI_RS0101165

168. Lysophospholipase L1 (2-acylglycerophosphoethanolamine, n-C14:1), EC 3.1.1.5
   1-Acyl-sn-glycero-3-phosphoethanolamine (n-C14:1) + Water -> sn-Glycero-3-phosphoethanolamine + proton + tetradecenoate (n-C14:1)  (cytosol)
   Genes: UWI_RS0115205 or UWI_RS0101165

169. Lysophospholipase L1 (2-acylglycerophosphoethanolamine, n-C16:0), EC 3.1.1.5
   1-Acyl-sn-glycero-3-phosphoethanolamine (n-C16:0) + Water -> sn-Glycero-3-phosphoethanolamine + proton + Hexadecanoate (n-C16:0)  (cytosol)
   Genes: UWI_RS0101165 or UWI_RS0115205

170. Lysophospholipase L1 (2-acylglycerophosphoethanolamine, n-C16:1), EC 3.1.1.5
   1-Acyl-sn-glycero-3-phosphoethanolamine (n-C16:1) + Water -> sn-Glycero-3-phosphoethanolamine + proton + Hexadecenoate (n-C16:1)  (cytosol)
   Genes: UWI_RS0115205 or UWI_RS0101165

171. Lysophospholipase L1 (2-acylglycerophosphoethanolamine, n-C18:0), EC 3.1.1.5
   1-Acyl-sn-glycero-3-phosphoethanolamine (n-C18:0) + Water -> sn-Glycero-3-phosphoethanolamine + proton + octadecanoate (n-C18:0)  (cytosol)
   Genes: UWI_RS0101165 or UWI_RS0115205

172. Lysophospholipase L1 (2-acylglycerophosphoethanolamine, n-C18:1), EC 3.1.1.5
   1-Acyl-sn-glycero-3-phosphoethanolamine (n-C18:1) + Water -> sn-Glycero-3-phosphoethanolamine + proton + octadecenoate (n-C18:1)  (cytosol)
   Genes: UWI_RS0101165 or UWI_RS0115205

173. Lysophospholipase L1 (2-acylglycerophosphoglycerol, n-C12:0), EC 3.1.1.5
   1-Acyl-sn-glycero-3-phosphoglycerol (n-C12:0) + Water -> laurate + Glycerophosphoglycerol + proton  (cytosol)
   Genes: UWI_RS0101165 or UWI_RS0115205

174. Glycerophosphodiester phosphodiesterase (Glycerophosphoglycerol), EC 3.1.4.46
   Glycerophosphoglycerol + Water -> Glycerol 3-phosphate + Glycerol + proton  (cytosol)
   Genes: (WP_001164743.1 or WP_001226328.1 or UWI_RS0126075 or UWI_RS0104245 or WP_000725535.1 or UWI_RS0121670) or (UWI_RS0111500 or UWI_RS0107750)

175. Lysophospholipase L1 (2-acylglycerophosphoglycerol, n-C14:0), EC 3.1.1.5
   1-Acyl-sn-glycero-3-phosphoglycerol (n-C14:0) + Water -> Glycerophosphoglycerol + proton + tetradecanoate (n-C14:0)  (cytosol)
   Genes: UWI_RS0115205 or UWI_RS0101165

176. Lysophospholipase L1 (2-acylglycerophosphoglycerol, n-C14:1), EC 3.1.1.5
   1-Acyl-sn-glycero-3-phosphoglycerol (n-C14:1) + Water -> Glycerophosphoglycerol + proton + tetradecenoate (n-C14:1)  (cytosol)
   Genes: UWI_RS0115205 or UWI_RS0101165

177. Lysophospholipase L1 (2-acylglycerophosphoglycerol, n-C16:0), EC 3.1.1.5
   1-Acyl-sn-glycero-3-phosphoglycerol (n-C16:0) + Water -> Glycerophosphoglycerol + proton + Hexadecanoate (n-C16:0)  (cytosol)
   Genes: UWI_RS0101165 or UWI_RS0115205

178. Lysophospholipase L1 (2-acylglycerophosphoglycerol, n-C16:1), EC 3.1.1.5
   1-Acyl-sn-glycero-3-phosphoglycerol (n-C16:1) + Water -> Glycerophosphoglycerol + proton + Hexadecenoate (n-C16:1)  (cytosol)
   Genes: UWI_RS0115205 or UWI_RS0101165

179. Lysophospholipase L1 (2-acylglycerophosphoglycerol, n-C18:0), EC 3.1.1.5
   1-Acyl-sn-glycero-3-phosphoglycerol (n-C18:0) + Water -> Glycerophosphoglycerol + proton + octadecanoate (n-C18:0)  (cytosol)
   Genes: UWI_RS0101165 or UWI_RS0115205

180. Lysophospholipase L1 (2-acylglycerophosphoglycerol, n-C18:1), EC 3.1.1.5
   1-Acyl-sn-glycero-3-phosphoglycerol (n-C18:1) + Water -> Glycerophosphoglycerol + proton + octadecenoate (n-C18:1)  (cytosol)
   Genes: UWI_RS0101165 or UWI_RS0115205

181. Lysophospholipase L2 (2-acylglycerophosphotidate, n-C12:0), EC 3.1.1.5
   2-dodecanoyl-sn-glycerol 3-phosphate + Water -> laurate + Glycerol 3-phosphate + 2 proton  (cytosol)
   Genes: UWI_RS0115205 or UWI_RS0101165

182. Lysophospholipase L2 (2-acylglycerophosphotidate, n-C14:0), EC 3.1.1.5
   2-tetradecanoyl-sn-glycerol 3-phosphate + Water -> Glycerol 3-phosphate + 2 proton + tetradecanoate (n-C14:0)  (cytosol)
   Genes: UWI_RS0115205 or UWI_RS0101165

183. Lysophospholipase L2 (2-acylglycerophosphotidate, n-C14:1), EC 3.1.1.5
   2-tetradec-7-enoyl-sn-glycerol 3-phosphate + Water -> Glycerol 3-phosphate + 2 proton + tetradecenoate (n-C14:1)  (cytosol)
   Genes: UWI_RS0101165 or UWI_RS0115205

184. Lysophospholipase L2 (2-acylglycerophosphotidate, n-C16:0), EC 3.1.1.5
   2-hexadecanoyl-sn-glycerol 3-phosphate + Water -> Glycerol 3-phosphate + 2 proton + Hexadecanoate (n-C16:0)  (cytosol)
   Genes: UWI_RS0101165 or UWI_RS0115205

185. Lysophospholipase L2 (2-acylglycerophosphotidate, n-C16:1), EC 3.1.1.5
   2-hexadec-9-enoyl-sn-glycerol 3-phosphate + Water -> Glycerol 3-phosphate + 2 proton + Hexadecenoate (n-C16:1)  (cytosol)
   Genes: UWI_RS0101165 or UWI_RS0115205

186. Lysophospholipase L2 (2-acylglycerophosphotidate, n-C18:0), EC 3.1.1.5
   2-octadecanoyl-sn-glycerol 3-phosphate + Water -> Glycerol 3-phosphate + 2 proton + octadecanoate (n-C18:0)  (cytosol)
   Genes: UWI_RS0101165 or UWI_RS0115205

187. Lysophospholipase L2 (2-acylglycerophosphotidate, n-C18:1), EC 3.1.1.5
   2-octadec-11-enoyl-sn-glycerol 3-phosphate + Water -> Glycerol 3-phosphate + 2 proton + octadecenoate (n-C18:1)  (cytosol)
   Genes: UWI_RS0101165 or UWI_RS0115205

188. Lysophospholipase L2 (2-acylglycerophosphoethanolamine, n-C12:0), EC 3.1.1.5
   2-Acyl-sn-glycero-3-phosphoethanolamine (n-C12:0) + Water -> laurate + sn-Glycero-3-phosphoethanolamine + proton  (cytosol)
   Genes: UWI_RS0101165 or UWI_RS0115205

189. Lysophospholipase L2 (2-acylglycerophosphoethanolamine, n-C14:0), EC 3.1.1.5
   2-Acyl-sn-glycero-3-phosphoethanolamine (n-C14:0) + Water -> sn-Glycero-3-phosphoethanolamine + proton + tetradecanoate (n-C14:0)  (cytosol)
   Genes: UWI_RS0101165 or UWI_RS0115205

190. Lysophospholipase L2 (2-acylglycerophosphoethanolamine, n-C14:1), EC 3.1.1.5
   2-Acyl-sn-glycero-3-phosphoethanolamine (n-C14:1) + Water -> sn-Glycero-3-phosphoethanolamine + proton + tetradecenoate (n-C14:1)  (cytosol)
   Genes: UWI_RS0115205 or UWI_RS0101165

191. Lysophospholipase L2 (2-acylglycerophosphoethanolamine, n-C16:0), EC 3.1.1.5
   2-Acyl-sn-glycero-3-phosphoethanolamine (n-C16:0) + Water -> sn-Glycero-3-phosphoethanolamine + proton + Hexadecanoate (n-C16:0)  (cytosol)
   Genes: UWI_RS0101165 or UWI_RS0115205

192. Lysophospholipase L2 (2-acylglycerophosphoethanolamine, n-C16:1), EC 3.1.1.5
   2-Acyl-sn-glycero-3-phosphoethanolamine (n-C16:1) + Water -> sn-Glycero-3-phosphoethanolamine + proton + Hexadecenoate (n-C16:1)  (cytosol)
   Genes: UWI_RS0115205 or UWI_RS0101165

193. Lysophospholipase L2 (2-acylglycerophosphoethanolamine, n-C18:0), EC 3.1.1.5
   2-Acyl-sn-glycero-3-phosphoethanolamine (n-C18:0) + Water -> sn-Glycero-3-phosphoethanolamine + proton + octadecanoate (n-C18:0)  (cytosol)
   Genes: UWI_RS0115205 or UWI_RS0101165

194. Lysophospholipase L2 (2-acylglycerophosphoethanolamine, n-C18:1), EC 3.1.1.5
   2-Acyl-sn-glycero-3-phosphoethanolamine (n-C18:1) + Water -> sn-Glycero-3-phosphoethanolamine + proton + octadecenoate (n-C18:1)  (cytosol)
   Genes: UWI_RS0101165 or UWI_RS0115205

195. Lysophospholipase L2 (2-acylglycerophosphoglycerol, n-C12:0), EC 3.1.1.5
   2-Acyl-sn-glycero-3-phosphoglycerol (n-C12:0) + Water -> laurate + Glycerophosphoglycerol + proton  (cytosol)
   Genes: UWI_RS0101165 or UWI_RS0115205

196. Lysophospholipase L2 (2-acylglycerophosphoglycerol, n-C14:0), EC 3.1.1.5
   2-Acyl-sn-glycero-3-phosphoglycerol (n-C14:0) + Water -> Glycerophosphoglycerol + proton + tetradecanoate (n-C14:0)  (cytosol)
   Genes: UWI_RS0115205 or UWI_RS0101165

197. Lysophospholipase L2 (2-acylglycerophosphoglycerol, n-C14:1), EC 3.1.1.5
   2-Acyl-sn-glycero-3-phosphoglycerol (n-C14:1) + Water -> Glycerophosphoglycerol + proton + tetradecenoate (n-C14:1)  (cytosol)
   Genes: UWI_RS0101165 or UWI_RS0115205

198. Lysophospholipase L2 (2-acylglycerophosphoglycerol, n-C16:0), EC 3.1.1.5
   2-Acyl-sn-glycero-3-phosphoglycerol (n-C16:0) + Water -> Glycerophosphoglycerol + proton + Hexadecanoate (n-C16:0)  (cytosol)
   Genes: UWI_RS0115205 or UWI_RS0101165

199. Lysophospholipase L2 (2-acylglycerophosphoglycerol, n-C16:1), EC 3.1.1.5
   2-Acyl-sn-glycero-3-phosphoglycerol (n-C16:1) + Water -> Glycerophosphoglycerol + proton + Hexadecenoate (n-C16:1)  (cytosol)
   Genes: UWI_RS0115205 or UWI_RS0101165

200. Lysophospholipase L2 (2-acylglycerophosphoglycerol, n-C18:0), EC 3.1.1.5
   2-Acyl-sn-glycero-3-phosphoglycerol (n-C18:0) + Water -> Glycerophosphoglycerol + proton + octadecanoate (n-C18:0)  (cytosol)
   Genes: UWI_RS0101165 or UWI_RS0115205

201. Lysophospholipase L2 (2-acylglycerophosphoglycerol, n-C18:1), EC 3.1.1.5
   2-Acyl-sn-glycero-3-phosphoglycerol (n-C18:1) + Water -> Glycerophosphoglycerol + proton + octadecenoate (n-C18:1)  (cytosol)
   Genes: UWI_RS0101165 or UWI_RS0115205

202. CTP:N-methylethanolamine-phosphate cytidylyltransferase
   N-methylethanolaminium phosphate(1-) + CTP + proton <-> CDP-N-methylethanolamine + Diphosphate  (cytosol)
   Genes: UWI_RS0100040 or WP_000288304.1